ubiquinol-7 biosynthesis (prokaryotic) in an organism or community that the file does not name
Subsystem of 4_gapfilling_aucome (AuReMe/MeneVal), a genome-scale metabolic model of an organism or community that the file does not name. It holds 4 reactions and 4 genes.

1. RXN-9222
   all-trans-heptaprenyl diphosphate + 4-Hydroxybenzoate => 4-hydroxy-3-heptaprenylbenzoate + diphosphate  (cytosol)
   Genes: c5010

2. RXN-9223
   H+ + 4-hydroxy-3-heptaprenylbenzoate => 2-heptaprenylphenol + CO2  (cytosol)
   Genes: c4790

3. RXN-9224
   2-heptaprenylphenol + dioxygen + NADPH + H+ => 3-(all-trans-heptaprenyl)benzene-1,2-diol + H2O + NADP+  (cytosol)
   Genes: c4784

4. 3-demethylubiquinone-7 3-O-methyltransferase (RXN-9229)
   S-adenosyl-L-methionine + 3-demethylubiquinol-7 => H+ + ubiquinol-7 + S-adenosyl-L-homocysteine  (cytosol)
   Genes: c2774

Genes: c5010, c4790, c4784, c2774